Sulfur metabolism in Clostridium celatum
Subsystem of 36834.9 (emmamglass/ProbioticsAndWomensHealth), a genome-scale metabolic model of Clostridium celatum. It holds 7 reactions and 8 genes.
The model file names no subsystems; reactions are grouped by the subsystem or pathway that their identifiers have in BiGG, VMH, KEGG or MetaCyc, so a group may be only a fragment of its pathway.
Identifiers like pam:PANA_1376 are KEGG genes, often of other species, which seem to stand in for this genome's matching genes.

1. alkanesulfonate, reduced-FMN:oxygen oxidoreductase, EC 1.14.14.5
   Alkanesulfonate + O2 + FMNH2 ⇌ FMN + Sulfite + RCHO + H2O  (cytosol)
   Genes: pam:PANA_1376 or lse:F1C12_08565

2. Sulfite Reductase (Ferredoxin), EC 1.8.7.1
   6 H+ + Sulfite + 6 Reducedferredoxin ⇌ 3 H2O + H2S + 6 Oxidizedferredoxin  (cytosol)
   Genes: cchv:BTM20_05360

3. 3'-Phospho-5'-Adenylyl Sulfate 3'-Phosphohydrolase, EC 3.1.3.7
   3-phosphoadenylylsulfate + H2O → APS + Phosphate  (cytosol)
   Genes: spsy:AZE41_07670 or cchv:BTM20_06875 or epo:Epro_0792

4. Amp,Sulfite:Acceptor Oxidoreductase (Adenosine-5'-Phosphosulfate-Forming), EC 1.8.99.2
   APS + FADH2 → FAD + AMP + H+ + Sulfite  (cytosol)
   Genes: ruj:E5Z56_09525

5. dimethyl sulfide:menaquinone oxidoreductase, EC 1.8.5.3
   Methyl sulfide + H2O + mql7 ⇌ DMSO + Menaquinol  (cytosol)
   Genes: dal:Dalk_4207

6. L-Homocysteine Hydrogen-Sulfide-Lyase (Deaminating; 2-Oxobutanoate-Forming), EC 4.4.1.2
   H2O + Homocysteine → NH3 + H+ + 2-Oxobutyrate + H2S  (cytosol)

7. rxn40040_c
   5 H2O + 8 Cytochrome c3+ + H2S2O3 ⇌ 2 Sulfate + 11 H+ + 8 Cytochrome c2+  (cytosol)

Genes: pam:PANA_1376, lse:F1C12_08565, spsy:AZE41_07670, cchv:BTM20_06875, epo:Epro_0792, ruj:E5Z56_09525, cchv:BTM20_05360, dal:Dalk_4207